Lipopolysaccharide biosynthesis in Escherichia coli p0305293 7
Subsystem of AGORA2 Escherichia coli p0305293 7, a genome-scale metabolic model of Escherichia coli p0305293 7, version 2.01. It holds 30 reactions and 22 genes.

reaction | equation | compartment | EC | gene rule | PMID
3-deoxy-D-manno-octulosonic-acid 8-phosphate synthease, reversible | D-Arabinose 5-phosphate + H2O + Phosphoenolpyruvate <=> 3-Deoxy-D-manno-octulosonate 8-phosphate + phosphate | cytosol | 2.5.1.55 | ECP03052937_RS08660 | -
3-deoxy-manno-octulosonate-8-phosphatase | H2O + 3-Deoxy-D-manno-octulosonate 8-phosphate => 3-Deoxy-D-manno-2-octulosonate + phosphate | cytosol | 3.1.3.45 | ECP03052937_RS19535 | -
3-deoxy-manno-octulosonate cytidylyltransferase | CTP + 3-Deoxy-D-manno-2-octulosonate => CMP-3-deoxy-D-manno-octulosonate + Diphosphate | cytosol | 2.7.7.38 | ECP03052937_RS06735 | -
3-deoxy-D-manno-octulosonic acid transferase | CMP-3-deoxy-D-manno-octulosonate + KDO-lipid IV(A) <=> CMP + H+ + KDO(2)-lipid IV(A) | cytosol | 2.4.99.13 | - | -
Endotoxin Synthesis (lauroyl transferase) | Dodecanoyl-ACP (n-C12:0ACP) + KDO(2)-lipid IV(A) => acyl carrier protein + KDO(2)-lipid IV(A) with laurate | cytosol | 2.3.1.- | ECP03052937_RS07465 or ECP03052937_RS11985 or ECP03052937_RS14645 | -
Endotoxin Synthesis (myristoyl transferase) | KDO(2)-lipid IV(A) with laurate + Myristoyl-ACP (n-C14:0ACP) => acyl carrier protein + KDO(2)-lipid (A) | cytosol | 2.3.1.- | - | -
heptosyltransferase I (LPS core synthesis) | ADP-L-glycero-D-manno-heptose + KDO(2)-lipid (A) => ADP + H+ + heptosyl-kdo2-lipidA | cytosol | 2.4.1.- | ECP03052937_RS21600 | -
heptosyltransferase II (LPS core synthesis) | ADP-L-glycero-D-manno-heptose + heptosyl-kdo2-lipidA => ADP + H+ + heptosyl-heptosyl-kdo2-lipidA | cytosol | 2.4.1.- | ECP03052937_RS21595 | -
LPS heptose kinase I (LPS core synthesis) | ATP + heptosyl-heptosyl-kdo2-lipidA => ADP + H+ + phospho-heptosyl-heptosyl-kdo2-lipidA | cytosol | 2.7.1.166 | ECP03052937_RS21630 | -
heptosyltransferase III (LPS core synthesis) | ADP-L-glycero-D-manno-heptose + phospho-heptosyl-heptosyl-kdo2-lipidA => ADP + H+ + heptosyl-phospho-heptosyl-heptosyl-kdo2-lipidA | cytosol | 2.4.1.- | ECP03052937_RS21640 | -
LPS heptose kinase II (LPS core synthesis) | ATP + heptosyl-phospho-heptosyl-heptosyl-kdo2-lipidA => ADP + H+ + phospho-heptosyl-phospho-heptosyl-heptosyl-kdo2-lipidA | cytosol | 2.7.1.167 | ECP03052937_RS21620 | -
3-deoxy-D-manno-octulosonic acid transferase III (LPS core biosynthesis) | CMP-3-deoxy-D-manno-octulosonate + phospho-heptosyl-phospho-heptosyl-heptosyl-kdo2-lipidA => CMP + H+ + kdo-phospho-heptosyl-phospho-heptosyl-heptosyl-kdo2-lipidA | cytosol | 2.4.99.12 | - | -
rhamnosyltransferase I (LPS core biosynthesis) | dTDP-L-rhamnose + kdo-phospho-heptosyl-phospho-heptosyl-heptosyl-kdo2-lipidA => dTDP + H+ + inner core oligosaccharide lipid A (E coli) | cytosol | 2.4.1.- | - | -
glucosyltransferase I (LPS core synthesis) | inner core oligosaccharide lipid A (E coli) + UDPglucose => glucosyl-inner core oligosaccharide lipid A + H+ + UDP | cytosol | 2.4.1.- | ECP03052937_RS21635 | -
galactosyltransferase I (LPS core synthesis) | glucosyl-inner core oligosaccharide lipid A + UDPglucose => galactosyl-glucosyl-inner core oligosaccharide lipid A + H+ + UDP | cytosol | 2.4.1.- | - | -
glucosyltransferase II (LPS core synthesis) | galactosyl-glucosyl-inner core oligosaccharide lipid A + UDPglucose => glucosyl-galactosyl-glucosyl-inner core oligosaccharide lipid A + H+ + UDP | cytosol | 2.4.1.- | ECP03052937_RS21625 | -
glucosyltransferase III (LPS core synthesis) | glucosyl-galactosyl-glucosyl-inner core oligosaccharide lipid A + UDPglucose => glucosyl-glucosyl-galactosyl-glucosyl-inner core oligosaccharide lipid A + H+ + UDP | cytosol | 2.4.1.- | - | -
heptosyltransferase IV (LPS core synthesis) | ADP-L-glycero-D-manno-heptose + glucosyl-glucosyl-galactosyl-glucosyl-inner core oligosaccharide lipid A => ADP + core oligosaccharide lipid A + H+ | cytosol | 2.4.1.56 | ECP03052937_RS21610 | -
3-deoxy-D-manno-octulosonic acid transferase | CMP-3-deoxy-D-manno-octulosonate + 2,3,23-Tetrakis(beta-hydroxymyristoyl)-D-glucosaminyl-1,6-beta-D-glucosamine 1,4-bisphosphate => CMP + H+ + KDO-lipid IV(A) | cytosol | 2.4.99.12 | - | -
sedoheptulose 7-phosphate isomerase (reversible) | Sedoheptulose 7-phosphate <=> D-Glycero-D-manno-heptose 7-phosphate | cytosol | 5.3.1.- | - | -
D-glycero-D-manno-heptose 7-phosphate kinase | ATP + D-Glycero-D-manno-heptose 7-phosphate => ADP + D-Glycero-D-manno-heptose 1,7-bisphosphate + H+ | cytosol | 2.7.1.167, 2.7.7.70 | - | -
D-glycero-D-manno-heptose 1,7-bisphosphate phosphatase | D-Glycero-D-manno-heptose 1,7-bisphosphate + H2O => D-Glycero-D-manno-heptose 1-phosphate + phosphate | cytosol | 3.1.3.82, 3.1.3.83 | ECP03052937_RS02685 | -
D-glycero-D-manno-hepose 1-phosphate adenyltransferase | ATP + D-Glycero-D-manno-heptose 1-phosphate + H+ => ADP-D-glycero-D-manno-heptose + Diphosphate | cytosol | 2.7.1.167, 2.7.7.70 | - | -
ADP-D-glycero-D-manno-heptose epimerase | ADP-D-glycero-D-manno-heptose => ADP-L-glycero-D-manno-heptose | cytosol | 5.1.3.20 | ECP03052937_RS21590 | -
dTDP-4-dehydrorhamnose reductase, reversible | dTDP-4-dehydro-6-deoxy-L-mannose(2-) + H+ + NADPH <=> dTDP-L-rhamnose + NADP+ | cytosol | 1.1.1.133 | ECP03052937_RS12965 | -
UDP-3-O-acetylglucosamine deacetylase | H2O + UDP-3-O-(3-hydroxytetradecanoyl)-N-acetylglucosamine => Acetate + UDP-3-O-(3-hydroxytetradecanoyl)-D-glucosamine | cytosol | 3.5.1.108 | ECP03052937_RS02165 | -
UDP-3-O-(3-hydroxymyristoyl)glucosamine acyltransferase | (R)-3-Hydroxytetradecanoyl-[acyl-carrier protein] + UDP-3-O-(3-hydroxytetradecanoyl)-D-glucosamine => acyl carrier protein + H+ + UDP-2,3-bis(3-hydroxytetradecanoyl)glucosamine | cytosol | 2.3.1.191 | ECP03052937_RS02575 | -
Lipid A disaccaride synthase | 2,3-Bis(3-hydroxytetradecanoyl)-beta-D-glucosaminyl 1-phosphate + UDP-2,3-bis(3-hydroxytetradecanoyl)glucosamine => H+ + Lipid A Disaccharide + UDP | cytosol | 2.4.1.182 | ECP03052937_RS02590 | -
Tetraacyldisaccharide 4kinase | ATP + Lipid A Disaccharide => ADP + H+ + 2,3,23-Tetrakis(beta-hydroxymyristoyl)-D-glucosaminyl-1,6-beta-D-glucosamine 1,4-bisphosphate | cytosol | 2.7.1.130 | ECP03052937_RS06720 | -
UDP-sugar hydrolase | H2O + UDP-2,3-bis(3-hydroxytetradecanoyl)glucosamine => 2 H+ + 2,3-Bis(3-hydroxytetradecanoyl)-beta-D-glucosaminyl 1-phosphate + UMP | cytosol | 3.6.1.45 | ECP03052937_RS04270 | -